# Metabolic pathways - Aerosticca soli (part 6 of 8)
KEGG pathway rbd01100
Organism: Aerosticca soli (Prokaryotes > Bacteria > other Gammaproteobacteria > Aerosticca)
The steps and any description are KEGG's general ones. This genome's genes are matched to them by orthology.
Only part of this genome's gene assignments is listed here.

Further reactions:
* 3-Oxostearoyl-[acp] <=> (3R)-3-Hydroxyoctadecanoyl-[acyl-carrier protein]. 3-Oxostearoyl-[acp] + NADPH + H+ <=> (3R)-3-Hydroxyoctadecanoyl-[acyl-carrier protein] + NADP+ (R07763, EC 1.1.1.100). Catalysed by 3-oxoacyl-[acyl-carrier protein] reductase: ALSL_1384, ALSL_1581.
* (3R)-3-Hydroxyoctadecanoyl-[acyl-carrier protein] <=> (2E)-Octadecenoyl-[acp]. (3R)-3-Hydroxyoctadecanoyl-[acyl-carrier protein] <=> (2E)-Octadecenoyl-[acp] + H2O (R07764, EC 2.3.1.-, 4.2.1.-). Catalysed by 3-hydroxyacyl-[acyl-carrier-protein] dehydratase: ALSL_1064.
* Retinol <=> Retinal. Retinol + NAD+ <=> Retinal + NADH + H+ (R02124, EC 1.1.1.1). Catalysed by S-(hydroxymethyl)glutathione dehydrogenase / alcohol dehydrogenase: ALSL_1047; alcohol dehydrogenase, propanol-preferring: ALSL_1348.
* CoA <=> Acyl-carrier protein. CoA + Apo-[acyl-carrier protein] <=> Adenosine 3',5'-bisphosphate + Acyl-carrier protein (R01625, EC 2.7.8.-). Catalysed by 4'-phosphopantetheinyl transferase: ALSL_0011.
* Pantetheine 4'-phosphate <=> Dephospho-CoA. Dephospho-CoA + H2O <=> Pantetheine 4'-phosphate + AMP (R03036, EC 3.6.1.9). Catalysed by nucleoside triphosphate diphosphatase: ALSL_1721.
* Acetoacetyl-CoA <=> Acetoacetate. Succinyl-CoA + Acetoacetate <=> Succinate + Acetoacetyl-CoA (R00410, EC 2.8.3.5). Catalysed by 3-oxoacid CoA-transferase: ALSL_2161.
* Acetoacetyl-CoA <=> (S)-3-Hydroxybutanoyl-CoA. (S)-3-Hydroxybutanoyl-CoA + NADP+ <=> Acetoacetyl-CoA + NADPH + H+ (R01976, EC 1.1.1.157). Catalysed by 3-hydroxybutyryl-CoA dehydrogenase: ALSL_0024.
* (S)-3-Hydroxybutanoyl-CoA <=> (R)-3-Hydroxybutanoyl-CoA (R03276, EC 5.1.2.3). Catalysed by 3-hydroxyacyl-CoA dehydrogenase / enoyl-CoA hydratase / 3-hydroxybutyryl-CoA epimerase: ALSL_1954.
* (R)-3-Hydroxybutanoyl-CoA <=> Poly-beta-hydroxybutyrate. n (R)-3-Hydroxybutanoyl-CoA <=> Poly-beta-hydroxybutyrate + n CoA (R04254, EC 2.3.1.304). Catalysed by poly[(R)-3-hydroxyalkanoate] polymerase subunit PhaC: ALSL_0144, ALSL_0617; poly[(R)-3-hydroxyalkanoate] polymerase subunit PhaE: ALSL_0616.
* Poly-beta-hydroxybutyrate <=> (R)-3-((R)-3-Hydroxybutanoyloxy)butanoate. Poly-beta-hydroxybutyrate + H2O <=> Poly[(R)-3-hydroxybutanoate]x + (R)-3-((R)-3-Hydroxybutanoyloxy)butanoate (R05118, EC 3.1.1.75). Catalysed by poly(3-hydroxybutyrate) depolymerase: ALSL_1736.
* (R)-3-((R)-3-Hydroxybutanoyloxy)butanoate <=> (R)-3-Hydroxybutanoate. (R)-3-((R)-3-Hydroxybutanoyloxy)butanoate + H2O <=> 2 (R)-3-Hydroxybutanoate (R00048, EC 3.1.1.22). Catalysed by hydroxybutyrate-dimer hydrolase: ALSL_1632.
* Crotonoyl-CoA <=> Butanoyl-CoA. Butanoyl-CoA + NAD+ <=> Crotonoyl-CoA + NADH + H+ (R01171, EC 1.3.1.44). Catalysed by enoyl-[acyl-carrier protein] reductase / trans-2-enoyl-CoA reductase (NAD+): ALSL_1666.
* 3-Oxopropanoate <=> beta-Alanine. beta-Alanine + 2-Oxoglutarate <=> 3-Oxopropanoate + L-Glutamate (R00908, EC 2.6.1.19). Catalysed by 4-aminobutyrate aminotransferase / (S)-3-amino-2-methylpropionate transaminase / 5-aminovalerate transaminase: ALSL_1570.
* Propanoyl-CoA <=> Propanoyl phosphate. Propanoyl-CoA + Orthophosphate <=> Propanoyl phosphate + CoA (R00921, EC 2.3.1.8). Catalysed by phosphate acetyltransferase: ALSL_0147.
* Propanoyl-CoA <=> 2-Methylacetoacetyl-CoA. Propanoyl-CoA + Acetyl-CoA <=> CoA + 2-Methylacetoacetyl-CoA (R00927, EC 2.3.1.16). Catalysed by acetyl-CoA acyltransferase: ALSL_1533.
* Propanoyl-CoA <=> Enzyme N6-(S-propyldihydrolipoyl)lysine. Propanoyl-CoA + Enzyme N6-(dihydrolipoyl)lysine <=> CoA + Enzyme N6-(S-propyldihydrolipoyl)lysine (R10998, EC 2.3.1.168). Catalysed by 2-oxoisovalerate dehydrogenase E2 component (dihydrolipoyl transacylase): ALSL_0690.
* 2,5-Dichloro-4-oxohex-2-enedioate <=> 2,5-Dichloro-carboxymethylenebut-2-en-4-olide. 2,5-Dichloro-carboxymethylenebut-2-en-4-olide + H2O <=> 2,5-Dichloro-4-oxohex-2-enedioate (R06835, EC 3.1.1.45). Catalysed by carboxymethylenebutenolidase: ALSL_0686, ALSL_1603.
* L-Glutamate <=> L-Glutamine. L-Glutamine + H2O <=> L-Glutamate + Ammonia (R00256, EC 6.3.5.5). Catalysed by carbamoyl-phosphate synthase large subunit: ALSL_1148; carbamoyl-phosphate synthase small subunit: ALSL_1147.
* 2-Oxoglutaramate <=> 2-Oxoglutarate. 2-Oxoglutaramate + H2O <=> 2-Oxoglutarate + Ammonia (R00269, EC 3.5.1.3). Catalysed by omega-amidase: ALSL_1790.
* 2-Oxoglutarate <=> L-Glutamate. 2 L-Glutamate + NADP+ <=> L-Glutamine + 2-Oxoglutarate + NADPH + H+ (R00114, EC 1.4.1.13). Catalysed by glutamate synthase (NADPH) large chain: ALSL_2230; glutamate synthase (NADPH) small chain: ALSL_2229.
* L-Glutamate <=> (S)-1-Pyrroline-5-carboxylate. (S)-1-Pyrroline-5-carboxylate + NAD+ + 2 H2O <=> L-Glutamate + NADH + H+ (R00707, EC 1.2.1.88). Catalysed by RHH-type transcriptional regulator, proline utilization regulon repressor / proline dehydrogenase / delta 1-pyrroline-5-carboxylate dehydrogenase: ALSL_0378.
* 2-Oxoglutarate <=> L-Glutamate. L-Glutamate + NAD+ + H2O <=> 2-Oxoglutarate + Ammonia + NADH + H+ (R00243, EC 1.4.1.2). Catalysed by glutamate dehydrogenase: ALSL_1598.
* (4R)-4-Hydroxy-2-oxoglutarate <=> L-erythro-4-Hydroxyglutamate. L-erythro-4-Hydroxyglutamate + 2-Oxoglutarate <=> (4R)-4-Hydroxy-2-oxoglutarate + L-Glutamate (R05052, EC 2.6.1.1). Catalysed by aspartate aminotransferase: ALSL_1628.
* L-erythro-4-Hydroxyglutamate <=> L-1-Pyrroline-3-hydroxy-5-carboxylate. L-1-Pyrroline-3-hydroxy-5-carboxylate + NAD+ + 2 H2O <=> L-erythro-4-Hydroxyglutamate + NADH + H+ (R04444, EC 1.2.1.88). Catalysed by RHH-type transcriptional regulator, proline utilization regulon repressor / proline dehydrogenase / delta 1-pyrroline-5-carboxylate dehydrogenase: ALSL_0378.
* L-erythro-4-Hydroxyglutamate <=> L-1-Pyrroline-3-hydroxy-5-carboxylate. L-1-Pyrroline-3-hydroxy-5-carboxylate + NADP+ + 2 H2O <=> L-erythro-4-Hydroxyglutamate + NADPH + H+ (R04445, EC 1.2.1.88). Catalysed by RHH-type transcriptional regulator, proline utilization regulon repressor / proline dehydrogenase / delta 1-pyrroline-5-carboxylate dehydrogenase: ALSL_0378.
* L-erythro-4-Hydroxyglutamate <=> L-4-Hydroxyglutamate semialdehyde. L-erythro-4-Hydroxyglutamate + NADH + H+ <=> L-4-Hydroxyglutamate semialdehyde + NAD+ + H2O (R05051, EC 1.2.1.88). Catalysed by RHH-type transcriptional regulator, proline utilization regulon repressor / proline dehydrogenase / delta 1-pyrroline-5-carboxylate dehydrogenase: ALSL_0378.
* Glyoxylate <=> Glycolate. Glycolate + Acceptor <=> Glyoxylate + Reduced acceptor (R00476, EC 1.1.99.14). Catalysed by glycolate dehydrogenase iron-sulfur subunit: ALSL_2285.
* Glycine <=> L-2-Amino-3-oxobutanoic acid. Acetyl-CoA + Glycine <=> CoA + L-2-Amino-3-oxobutanoic acid (R00371, EC 2.3.1.29). Catalysed by glycine C-acetyltransferase: ALSL_1243.
* L-Threonine <=> L-2-Amino-3-oxobutanoic acid. L-Threonine + NAD+ <=> L-2-Amino-3-oxobutanoic acid + NADH + H+ (R01465, EC 1.1.1.103). Catalysed by threonine 3-dehydrogenase: ALSL_1244.
* Acetate <=> Acetyl adenylate. ATP + Acetate <=> Diphosphate + Acetyl adenylate (R00316, EC 6.2.1.1). Catalysed by acetyl-CoA synthetase: ALSL_0014, ALSL_1206.
* Acetyl adenylate <=> Acetyl-CoA. Acetyl adenylate + CoA <=> AMP + Acetyl-CoA (R00236, EC 6.2.1.1). Catalysed by acetyl-CoA synthetase: ALSL_0014, ALSL_1206.
* Acetaldehyde <=> Acetate. Acetaldehyde + NADP+ + H2O <=> Acetate + NADPH + H+ (R00711, EC 1.2.1.-). Catalysed by aldehyde dehydrogenase: ALSL_0300, ALSL_0370.
* Acetyl phosphate <=> Acetate. Acetyl phosphate + H2O <=> Acetate + Orthophosphate (R00317, EC 3.6.1.7). Catalysed by acylphosphatase: ALSL_0929.
* Pyruvate <=> Acetyl-CoA. Pyruvate + CoA + NAD+ <=> Acetyl-CoA + CO2 + NADH + H+ (R00209, EC 1.2.1.104). Catalysed by pyruvate dehydrogenase E1 component: ALSL_2124; dihydrolipoyl dehydrogenase: ALSL_0626, ALSL_0846; pyruvate dehydrogenase E2 component (dihydrolipoyllysine-residue acetyltransferase): ALSL_0844.
* Pyruvate <=> L-Cysteine. L-Cysteine + H2O <=> Hydrogen sulfide + Pyruvate + Ammonia (R00782, EC 4.4.1.1). Catalysed by cystathionine gamma-lyase: ALSL_0202.
* L-Cystine <=> Thiocysteine. L-Cystine + H2O <=> Pyruvate + Ammonia + Thiocysteine (R02408, EC 4.4.1.1). Catalysed by cystathionine gamma-lyase: ALSL_0202.
* L-Cysteate <=> 3-Sulfopyruvate. L-Cysteate + 2-Oxoglutarate <=> 3-Sulfopyruvate + L-Glutamate (R02433, EC 2.6.1.1). Catalysed by aspartate aminotransferase: ALSL_1628.
* D-Alanine <=> D-Alanyl-D-alanine. ATP + 2 D-Alanine <=> ADP + Orthophosphate + D-Alanyl-D-alanine (R01150, EC 6.3.2.4). Catalysed by D-alanine-D-alanine ligase: ALSL_2332.
* Pyruvate <=> Mercaptopyruvate. Mercaptopyruvate + Thioredoxin <=> Hydrogen sulfide + Pyruvate + Thioredoxin disulfide (R03105, EC 2.8.1.2). Catalysed by thiosulfate/3-mercaptopyruvate sulfurtransferase: ALSL_1809.
* Pyruvate <=> Acetate. Pyruvate + Ubiquinone + H2O <=> Acetate + Ubiquinol + CO2 (R03145, EC 1.2.5.1). Catalysed by pyruvate dehydrogenase (quinone): ALSL_1594.
* 3-Sulfinylpyruvate <=> 3-Sulfino-L-alanine. 3-Sulfino-L-alanine + 2-Oxoglutarate <=> 3-Sulfinylpyruvate + L-Glutamate (R02619, EC 2.6.1.1). Catalysed by aspartate aminotransferase: ALSL_1628.
* Mercaptopyruvate <=> L-Cysteine. L-Cysteine + 2-Oxoglutarate <=> Mercaptopyruvate + Glutamate (R00896, EC 2.6.1.1). Catalysed by aspartate aminotransferase: ALSL_1628.
* Phosphoenolpyruvate <=> Pyruvate. Nucleoside triphosphate + Pyruvate <=> NDP + Phosphoenolpyruvate (R02320, EC 2.7.1.40). Catalysed by pyruvate kinase: ALSL_0426.
* 2-Oxoglutarate <=> Succinyl-CoA. 2-Oxoglutarate + CoA + NAD+ <=> Succinyl-CoA + CO2 + NADH + H+ (R08549, EC 1.2.1.105). Catalysed by 2-oxoglutarate dehydrogenase E1 component: ALSL_0628; dihydrolipoyl dehydrogenase: ALSL_0626, ALSL_0846; 2-oxoglutarate dehydrogenase E2 component (dihydrolipoamide succinyltransferase): ALSL_0627.
* 5'-Methylthioadenosine <=> 5'-S-Methyl-5'-thioinosine. 5'-Methylthioadenosine + H2O <=> 5'-S-Methyl-5'-thioinosine + Ammonia (R09660, EC 3.5.4.31). Catalysed by 5-methylthioadenosine/S-adenosylhomocysteine deaminase: ALSL_1752.
* 5'-S-Methyl-5'-thioinosine <=> S-Methyl-5-thio-D-ribose 1-phosphate. 5'-S-Methyl-5'-thioinosine + Orthophosphate <=> Hypoxanthine + S-Methyl-5-thio-D-ribose 1-phosphate (R09668, EC 2.4.2.44). Catalysed by 5'-methylthioinosine phosphorylase: ALSL_1163.
* 2-Hydroxy-2,4-pentadienoate <=> 2-Hydroxy-6-oxonona-2,4-diene-1,9-dioate. 2-Hydroxy-2,4-pentadienoate + Succinate <=> 2-Hydroxy-6-oxonona-2,4-diene-1,9-dioate + H2O (R02603, EC 3.7.1.14). Catalysed by 2-hydroxy-6-oxonona-2,4-dienedioate hydrolase: ALSL_1083, ALSL_1084.
* 2-Hydroxy-2,4-pentadienoate <=> 2-Hydroxy-6-oxoocta-2,4,7-trienoate. 2-Hydroxy-6-oxoocta-2,4,7-trienoate + H2O <=> 2-Hydroxy-2,4-pentadienoate + Acrylic acid (R05362, EC 3.7.1.9). Catalysed by 2-hydroxymuconate-semialdehyde hydrolase: ALSL_0879.
* 2-Hydroxy-6-oxoocta-2,4,7-trienoate <=> 3-Vinylcatechol. 3-Vinylcatechol + Oxygen <=> 2-Hydroxy-6-oxoocta-2,4,7-trienoate (R05404, EC 1.13.11.2). Catalysed by catechol 2,3-dioxygenase: ALSL_0894.
* 2-Methylprop-2-enoyl-CoA <=> (S)-3-Hydroxyisobutyryl-CoA. 2-Methylprop-2-enoyl-CoA + H2O <=> (S)-3-Hydroxyisobutyryl-CoA (R04224, EC 4.2.1.17). Catalysed by 3-hydroxyacyl-CoA dehydrogenase / enoyl-CoA hydratase / 3-hydroxybutyryl-CoA epimerase: ALSL_1954.
* (S)-Methylmalonate semialdehyde <=> L-3-Aminoisobutanoate. L-3-Aminoisobutanoate + 2-Oxoglutarate <=> (S)-Methylmalonate semialdehyde + L-Glutamate (R04188, EC 2.6.1.22). Catalysed by 4-aminobutyrate aminotransferase / (S)-3-amino-2-methylpropionate transaminase / 5-aminovalerate transaminase: ALSL_1570.
* 2-Methylpropanoyl-CoA <=> [Dihydrolipoyllysine-residue (2-methylpropanoyl)transferase] S-(2-methylpropanoyl)dihydrolipoyllysine. 2-Methylpropanoyl-CoA + Enzyme N6-(dihydrolipoyl)lysine <=> CoA + [Dihydrolipoyllysine-residue (2-methylpropanoyl)transferase] S-(2-methylpropanoyl)dihydrolipoyllysine (R02662, EC 2.3.1.168). Catalysed by 2-oxoisovalerate dehydrogenase E2 component (dihydrolipoyl transacylase): ALSL_0690.
* (9Z,12Z,15Z)-Octadecatrienoic acid <=> Phosphatidylcholine. Phosphatidylcholine + H2O <=> 1-Acyl-sn-glycero-3-phosphocholine + (9Z,12Z,15Z)-Octadecatrienoic acid (R07859, EC 3.1.1.4). Catalysed by phospholipase A1/A2: ALSL_0952.
* (9Z,12Z,15Z)-Octadecatrienoic acid <=> Phosphatidylcholine. Phosphatidylcholine + H2O <=> 2-Acyl-sn-glycero-3-phosphocholine + (9Z,12Z,15Z)-Octadecatrienoic acid (R07860, EC 3.1.1.32). Catalysed by phospholipase A1/A2: ALSL_0952.
* D-Phenylalanine <=> Phenylpyruvate. D-Phenylalanine + H2O + Quinone <=> Phenylpyruvate + Ammonia + Hydroquinone (R01374, EC 1.4.5.1). Catalysed by D-amino-acid dehydrogenase: ALSL_1388.
* Phenylpyruvate <=> 2-Hydroxyphenylacetate. Phenylpyruvate + Oxygen <=> 2-Hydroxyphenylacetate + CO2 (R01372, EC 1.13.11.27). Catalysed by 4-hydroxyphenylpyruvate dioxygenase: ALSL_0698.
* 2-Phenylacetamide <=> Phenylacetic acid. 2-Phenylacetamide + H2O <=> Phenylacetic acid + Ammonia (R02540, EC 3.5.1.4). Catalysed by amidase: ALSL_2006.
* 3-Fumarylpyruvate <=> Fumarate + Pyruvate. 3-Fumarylpyruvate + H2O <=> Fumarate + Pyruvate (R01085, EC 3.7.1.20). Catalysed by fumarylpyruvate hydrolase: ALSL_1684.
* L-Phenylalanine <=> L-Tyrosine. Tetrahydrobiopterin + L-Phenylalanine + Oxygen <=> Dihydrobiopterin + L-Tyrosine + H2O (R01795, EC 1.14.16.1). Catalysed by phenylalanine-4-hydroxylase: ALSL_0025.
* Mandelonitrile <=> Prunasin. Prunasin + H2O <=> Mandelonitrile + D-Glucose (R02558, EC 3.2.1.21). Catalysed by beta-glucosidase: ALSL_0124, ALSL_1191; beta-glucosidase: ALSL_0362.
* Prunasin <=> Amygdalin. Prunasin + D-Glucose <=> Amygdalin + H2O (R02985, EC 3.2.1.21). Catalysed by beta-glucosidase: ALSL_0124, ALSL_1191; beta-glucosidase: ALSL_0362.
* Quercetin <=> Isoquercitrin. Isoquercitrin + H2O <=> Quercetin + beta-D-Glucose (R13065, EC 3.2.1.21). Catalysed by beta-glucosidase: ALSL_0124, ALSL_1191; beta-glucosidase: ALSL_0362.
* 4-Hydroxy-3-methoxy-benzaldehyde <=> Vanillate. 4-Hydroxy-3-methoxy-benzaldehyde + NAD+ + H2O <=> Vanillate + NADH + H+ (R05699, EC 1.2.1.67). Catalysed by vanillin dehydrogenase: ALSL_0890.
* Itaconate <=> Itaconyl-CoA. ATP + Itaconate + CoA <=> ADP + Orthophosphate + Itaconyl-CoA (R02404, EC 6.2.1.5). Catalysed by succinyl-CoA synthetase alpha subunit: ALSL_2304; succinyl-CoA synthetase beta subunit: ALSL_2305.
* D-Fructose 6-phosphate <=> D-Fructose 1,6-bisphosphate. Diphosphate + D-Fructose 6-phosphate <=> Orthophosphate + D-Fructose 1,6-bisphosphate (R00764, EC 2.7.1.90). Catalysed by ATP-dependent phosphofructokinase / diphosphate-dependent phosphofructokinase: ALSL_2103.
* GTP <=> GMP. GTP + H2O <=> GMP + Diphosphate (R00426, EC 3.6.1.9). Catalysed by nucleoside triphosphate diphosphatase: ALSL_1721.
* GTP <=> Guanosine 3'-diphosphate 5'-triphosphate. ATP + GTP <=> AMP + Guanosine 3'-diphosphate 5'-triphosphate (R00429, EC 2.7.6.5). Catalysed by GTP pyrophosphokinase: ALSL_0288; GTP diphosphokinase / guanosine-3',5'-bis(diphosphate) 3'-diphosphatase: ALSL_0654.
* Guanosine 3'-diphosphate 5'-triphosphate <=> Guanosine 3',5'-bis(diphosphate). Guanosine 3'-diphosphate 5'-triphosphate + H2O <=> Guanosine 3',5'-bis(diphosphate) + Orthophosphate (R03409, EC 3.6.1.11, 3.6.1.40). Catalysed by exopolyphosphatase / guanosine-5'-triphosphate,3'-diphosphate pyrophosphatase: ALSL_1353.
* Guanosine 3',5'-bis(diphosphate) <=> GDP. Guanosine 3',5'-bis(diphosphate) + H2O <=> GDP + Diphosphate (R00336, EC 3.1.7.2). Catalysed by GTP diphosphokinase / guanosine-3',5'-bis(diphosphate) 3'-diphosphatase: ALSL_0654.
* GDP <=> GTP. GTP + Pyruvate <=> GDP + Phosphoenolpyruvate (R00430, EC 2.7.1.40). Catalysed by pyruvate kinase: ALSL_0426.
* GTP <=> 3',5'-Cyclic GMP. GTP <=> 3',5'-Cyclic GMP + Diphosphate (R00434, EC 4.6.1.1). Catalysed by adenylate cyclase: ALSL_1160.
* Guanine <=> GMP. GMP + Diphosphate <=> Guanine + 5-Phospho-alpha-D-ribose 1-diphosphate (R01229, EC 2.4.2.8). Catalysed by hypoxanthine phosphoribosyltransferase: ALSL_1162.
* Xanthine <=> Xanthosine 5'-phosphate. Xanthosine 5'-phosphate + Diphosphate <=> Xanthine + 5-Phospho-alpha-D-ribose 1-diphosphate (R02142, EC 2.4.2.8). Catalysed by hypoxanthine phosphoribosyltransferase: ALSL_1162.
* Xanthosine 5'-phosphate <=> Xanthosine. Xanthosine 5'-phosphate + H2O <=> Xanthosine + Orthophosphate (R02719, EC 3.1.3.5). Catalysed by 5'-nucleotidase: ALSL_1592; 5'/3'-nucleotidase: ALSL_1986.
* dGTP <=> dGMP. dGTP + H2O <=> dGMP + Diphosphate (R01855, EC 3.6.1.-). Catalysed by XTP/dITP diphosphohydrolase: ALSL_0643.
* Deoxyguanosine <=> dGMP. dGMP + H2O <=> Deoxyguanosine + Orthophosphate (R01968, EC 3.1.3.5). Catalysed by 5'-nucleotidase: ALSL_1592; 5'/3'-nucleotidase: ALSL_1986.
* Dihydrofolate <=> Folate. Dihydrofolate + NAD+ <=> Folate + NADH + H+ (R02235, EC 1.5.1.3). Catalysed by dihydrofolate reductase: ALSL_2150.
* Folate <=> Tetrahydrofolate. Tetrahydrofolate + 2 NAD+ <=> Folate + 2 NADH + 2 H+ (R00937, EC 1.5.1.3). Catalysed by dihydrofolate reductase: ALSL_2150.
* Folinic acid <=> 5,10-Methenyltetrahydrofolate. ATP + Folinic acid + H+ <=> ADP + Orthophosphate + 5,10-Methenyltetrahydrofolate (R02301, EC 6.3.3.2). Catalysed by 5-formyltetrahydrofolate cyclo-ligase: ALSL_2278.
* Tetrahydrofolate <=> 10-Formyltetrahydrofolate. L-Methionyl-tRNA + 10-Formyltetrahydrofolate <=> Tetrahydrofolate + N-Formylmethionyl-tRNA (R03940, EC 2.1.2.9). Catalysed by methionyl-tRNA formyltransferase: ALSL_0172.
* Tetrahydrofolate <=> 5,10-Methenyltetrahydrofolate. 5'-Phosphoribosylglycinamide + 5,10-Methenyltetrahydrofolate + H2O <=> 5'-Phosphoribosyl-N-formylglycinamide + Tetrahydrofolate (R04326, EC 2.1.2.2). Catalysed by phosphoribosylglycinamide formyltransferase 1: ALSL_0839.
* Folate <=> Tetrahydrofolate. Tetrahydrofolate + 2 NADP+ <=> Folate + 2 NADPH + 2 H+ (R00940, EC 1.5.1.3). Catalysed by dihydrofolate reductase: ALSL_2150.
* Dihydrofolate <=> Folate. Dihydrofolate + NADP+ <=> Folate + NADPH + H+ (R02236, EC 1.5.1.3). Catalysed by dihydrofolate reductase: ALSL_2150.
* L-Methionine <=> Methanethiol. O-Acetyl-L-homoserine + Methanethiol <=> L-Methionine + Acetate (R00651, EC 2.5.1.49). Catalysed by O-acetylhomoserine (thiol)-lyase: ALSL_1750.
* Thiosulfate <=> Sulfite. Thiosulfate + Cyanide ion <=> Sulfite + Thiocyanate (R01931, EC 2.8.1.1). Catalysed by thiosulfate/3-mercaptopyruvate sulfurtransferase: ALSL_1809.
* P1,P4-Bis(5'-adenosyl)tetraphosphate <=> ADP. P1,P4-Bis(5'-adenosyl)tetraphosphate + H2O <=> 2 ADP (R00125, EC 3.6.1.41). Catalysed by bis(5'-nucleosyl)-tetraphosphatase (symmetrical): ALSL_2325.
* AMP <=> Adenine. AMP + H2O <=> Adenine + D-Ribose 5-phosphate (R00182, EC 3.2.2.4). Catalysed by pyrimidine/purine-5'-nucleotide nucleosidase: ALSL_1704.
* AMP <=> Adenosine. ATP + Adenosine <=> ADP + AMP (R00185, EC 2.7.1.20). Catalysed by adenosine kinase: ALSL_0847.
* AMP <=> Adenine. AMP + Diphosphate <=> Adenine + 5-Phospho-alpha-D-ribose 1-diphosphate (R00190, EC 2.4.2.7). Catalysed by adenine phosphoribosyltransferase: ALSL_0269.
* ATP <=> AMP. ATP + H2O <=> AMP + Diphosphate (R00087, EC 3.6.1.9). Catalysed by nucleoside triphosphate diphosphatase: ALSL_1721.
* ATP <=> 3',5'-Cyclic AMP. ATP <=> 3',5'-Cyclic AMP + Diphosphate (R00089, EC 4.6.1.1). Catalysed by adenylate cyclase: ALSL_1160.
* dATP <=> dADP. dATP + Pyruvate <=> dADP + Phosphoenolpyruvate (R01138, EC 2.7.1.40). Catalysed by pyruvate kinase: ALSL_0426.
* dADP <=> dAMP. ATP + dAMP <=> ADP + dADP (R01547, EC 2.7.4.3). Catalysed by adenylate kinase: ALSL_2102.
* dAMP <=> Deoxyadenosine. dAMP + H2O <=> Deoxyadenosine + Orthophosphate (R02088, EC 3.1.3.5). Catalysed by 5'-nucleotidase: ALSL_1592; 5'/3'-nucleotidase: ALSL_1986.
* L-Methionine <=> L-Methionine S-oxide. L-Methionine + Thioredoxin disulfide + H2O <=> L-Methionine S-oxide + Thioredoxin (R02025, EC 1.8.4.14). Catalysed by L-methionine (R)-S-oxide reductase: ALSL_2636.
* Cob(I)yrinate a,c diamide <=> Adenosyl cobyrinate a,c diamide. Cob(I)yrinate a,c diamide + ATP <=> Adenosyl cobyrinate a,c diamide + Triphosphate (R05220, EC 2.5.1.17). Catalysed by cob(I)alamin adenosyltransferase: ALSL_2318.
* 1-(5'-Phosphoribosyl)-5-amino-4-imidazolecarboxamide <=> 5-Amino-4-imidazolecarboxyamide. 1-(5'-Phosphoribosyl)-5-amino-4-imidazolecarboxamide + Diphosphate <=> 5-Amino-4-imidazolecarboxyamide + 5-Phospho-alpha-D-ribose 1-diphosphate (R04378, EC 2.4.2.7). Catalysed by adenine phosphoribosyltransferase: ALSL_0269.
* IMP <=> Hypoxanthine. IMP + Diphosphate <=> Hypoxanthine + 5-Phospho-alpha-D-ribose 1-diphosphate (R01132, EC 2.4.2.8). Catalysed by hypoxanthine phosphoribosyltransferase: ALSL_1162.
* Dimethylallyl diphosphate <=> tRNA containing 6-isopentenyladenosine. Dimethylallyl diphosphate + tRNA adenine <=> Diphosphate + tRNA containing 6-isopentenyladenosine (R01122, EC 2.5.1.75). Catalysed by tRNA dimethylallyltransferase: ALSL_1245.
* 3-Methyl-2-oxobutanoic acid <=> L-Valine. L-Valine + Pyruvate <=> 3-Methyl-2-oxobutanoic acid + L-Alanine (R01215, EC 2.6.1.66). Catalysed by alanine-synthesizing transaminase: ALSL_0151.
* 3-Methyl-2-oxobutanoic acid <=> L-Valine. L-Valine + H2O + NAD+ <=> 3-Methyl-2-oxobutanoic acid + Ammonia + NADH + H+ (R01434, EC 1.4.1.9). Catalysed by leucine dehydrogenase: ALSL_1831.
* 3-Methyl-2-oxobutanoic acid <=> [Dihydrolipoyllysine-residue (2-methylpropanoyl)transferase] S-(2-methylpropanoyl)dihydrolipoyllysine. 3-Methyl-2-oxobutanoic acid + Enzyme N6-(lipoyl)lysine <=> [Dihydrolipoyllysine-residue (2-methylpropanoyl)transferase] S-(2-methylpropanoyl)dihydrolipoyllysine + CO2 (R01701, EC 1.2.4.4). Catalysed by 2-oxoisovalerate dehydrogenase E1 component subunit alpha: ALSL_0692; 2-oxoisovalerate dehydrogenase E1 component subunit beta: ALSL_0691; 2-oxoisovalerate dehydrogenase E1 component: ALSL_1588.
* 2-Oxobutanoate <=> 2-(alpha-Hydroxypropyl)thiamine diphosphate. 2-Oxobutanoate + Thiamin diphosphate <=> 2-(alpha-Hydroxypropyl)thiamine diphosphate + CO2 (R10996, EC 1.2.4.4). Catalysed by 2-oxoisovalerate dehydrogenase E1 component subunit alpha: ALSL_0692; 2-oxoisovalerate dehydrogenase E1 component subunit beta: ALSL_0691; 2-oxoisovalerate dehydrogenase E1 component: ALSL_1588.
* 2-(alpha-Hydroxypropyl)thiamine diphosphate <=> Enzyme N6-(S-propyldihydrolipoyl)lysine. 2-(alpha-Hydroxypropyl)thiamine diphosphate + Enzyme N6-(lipoyl)lysine <=> Enzyme N6-(S-propyldihydrolipoyl)lysine + Thiamin diphosphate (R10997, EC 1.2.4.4). Catalysed by 2-oxoisovalerate dehydrogenase E1 component subunit alpha: ALSL_0692; 2-oxoisovalerate dehydrogenase E1 component subunit beta: ALSL_0691; 2-oxoisovalerate dehydrogenase E1 component: ALSL_1588.
* (S)-3-Methyl-2-oxopentanoic acid <=> L-Isoleucine. L-Isoleucine + NAD+ + H2O <=> (S)-3-Methyl-2-oxopentanoic acid + Ammonia + NADH + H+ (R02196, EC 1.4.1.9). Catalysed by leucine dehydrogenase: ALSL_1831.
* (S)-3-Methyl-2-oxopentanoic acid <=> [Dihydrolipoyllysine-residue (2-methylpropanoyl)transferase] S-(2-methylbutanoyl)dihydrolipoyllysine. (S)-3-Methyl-2-oxopentanoic acid + Enzyme N6-(lipoyl)lysine <=> [Dihydrolipoyllysine-residue (2-methylpropanoyl)transferase] S-(2-methylbutanoyl)dihydrolipoyllysine + CO2 (R04225, EC 1.2.4.4). Catalysed by 2-oxoisovalerate dehydrogenase E1 component subunit alpha: ALSL_0692; 2-oxoisovalerate dehydrogenase E1 component subunit beta: ALSL_0691; 2-oxoisovalerate dehydrogenase E1 component: ALSL_1588.
* (S)-2-Methylbutanoyl-CoA <=> [Dihydrolipoyllysine-residue (2-methylpropanoyl)transferase] S-(2-methylbutanoyl)dihydrolipoyllysine. (S)-2-Methylbutanoyl-CoA + Enzyme N6-(dihydrolipoyl)lysine <=> CoA + [Dihydrolipoyllysine-residue (2-methylpropanoyl)transferase] S-(2-methylbutanoyl)dihydrolipoyllysine (R03174, EC 2.3.1.168). Catalysed by 2-oxoisovalerate dehydrogenase E2 component (dihydrolipoyl transacylase): ALSL_0690.
* alpha-D-Glucose <=> D-Fructose (R00878, EC 5.3.1.5). Catalysed by xylose isomerase: ALSL_2698.
* D-Fructose <=> D-Fructose 6-phosphate. ATP + D-Fructose <=> ADP + D-Fructose 6-phosphate (R00760, EC 2.7.1.4). Catalysed by fructokinase: ALSL_0044.
* D-Fructose 1-phosphate <=> Glycerone phosphate. D-Fructose 1-phosphate <=> Glycerone phosphate + D-Glyceraldehyde (R02568, EC 4.1.2.13). Catalysed by fructose-bisphosphate aldolase, class I: ALSL_2394.
* D-Mannose <=> D-Mannose 6-phosphate. Protein N(pi)-phospho-L-histidine + D-Mannose <=> Protein histidine + D-Mannose 6-phosphate (R02630, EC 2.7.1.191). Catalysed by mannose PTS system EIIA component: ALSL_0825.
* alpha-D-Glucose <=> beta-D-Glucose (R01602, EC 5.1.3.3). Catalysed by aldose 1-epimerase: ALSL_2700.
* beta-D-Glucose <=> beta-D-Glucose 6-phosphate. ATP + beta-D-Glucose <=> ADP + beta-D-Glucose 6-phosphate (R01600, EC 2.7.1.2). Catalysed by glucokinase: ALSL_0361.
* alpha-D-Glucose <=> Dextrin. Dextrin + H2O <=> D-Glucose + Dextrin (R01791, EC 3.2.1.3). Catalysed by glucoamylase: ALSL_1618.
* CTP <=> CMP. CTP + H2O <=> CMP + Diphosphate (R00515, EC 3.6.1.9, 3.6.1.-). Catalysed by nucleoside triphosphate diphosphatase: ALSL_1721; nucleoside triphosphate pyrophosphatase: ALSL_2000.
* CMP <=> Cytosine. CMP + H2O <=> Cytosine + D-Ribose 5-phosphate (R00510, EC 3.2.2.10). Catalysed by pyrimidine/purine-5'-nucleotide nucleosidase: ALSL_1704.
* CMP <=> Cytidine. CMP + H2O <=> Cytidine + Orthophosphate (R00511, EC 3.1.3.5). Catalysed by 5'-nucleotidase: ALSL_1592; 5'/3'-nucleotidase: ALSL_1986.
* Cytidine <=> Uridine. Cytidine + H2O <=> Uridine + Ammonia (R01878, EC 3.5.4.5). Catalysed by cytidine deaminase: ALSL_0912.
* CDP <=> CMP. ATP + CMP <=> ADP + CDP (R00512, EC 2.7.4.25). Catalysed by CMP/dCMP kinase: ALSL_0976.
* dCTP <=> dUTP. dCTP + H2O <=> dUTP + Ammonia (R02325, EC 3.5.4.13). Catalysed by dCTP deaminase: ALSL_1606.
* dUDP <=> dUMP. ATP + dUMP <=> ADP + dUDP (R02098, EC 2.7.4.9). Catalysed by dTMP kinase: ALSL_1575.
* L-Serine <=> Dehydroalanine. L-Serine <=> Dehydroalanine + H2O (R00590, EC 4.3.1.17). Catalysed by L-serine dehydratase: ALSL_0256.
* L-Serine <=> L-Cysteine. L-Serine + Hydrogen sulfide <=> L-Cysteine + H2O (R00891, EC 4.2.1.22). Catalysed by cystathionine beta-synthase: ALSL_2383.
* L-Serine <=> 5,10-Methylenetetrahydromethanopterin. L-Serine + 5,6,7,8-Tetrahydromethanopterin <=> 5,10-Methylenetetrahydromethanopterin + Glycine + H2O (R09099, EC 2.1.2.1). Catalysed by glycine hydroxymethyltransferase: ALSL_1437.
* N-Acetyl-D-glucosamine <=> N-Acetyl-alpha-D-glucosamine 1-phosphate. N-Acetyl-D-glucosamine + ATP <=> N-Acetyl-alpha-D-glucosamine 1-phosphate + ADP (R08968, EC 2.7.1.162, 2.7.1.-). Catalysed by N-acetylmuramate 1-kinase: ALSL_1410.
* Chitobiose <=> N-Acetyl-D-glucosamine. Chitobiose + H2O <=> 2 N-Acetyl-D-glucosamine (R00022, EC 3.2.1.52). Catalysed by beta-N-acetylhexosaminidase: ALSL_1161.
* Uroporphyrinogen I <=> Coproporphyrinogen I. Uroporphyrinogen I <=> Coproporphyrinogen I + 4 CO2 (R04972, EC 4.1.1.37). Catalysed by uroporphyrinogen decarboxylase: ALSL_1061.
* Heme <=> Heme O. Heme + H2O + trans,trans-Farnesyl diphosphate <=> Heme O + Diphosphate (R07411, EC 2.5.1.141). Catalysed by heme o synthase: ALSL_0388.
* Heme O <=> Heme A. Heme O + H2O + 2 Acceptor <=> Heme A + 2 Reduced acceptor (R07412, EC 1.17.99.9). Catalysed by heme a synthase: ALSL_0387.
